Leukotriene metabolism in Homo sapiens (part 2 of 5)
Subsystem of ecModel_batch (SysBioChalmers/EnzymeConstrained_humanModels), a genome-scale metabolic model of Homo sapiens. It holds 930 reactions and 113 genes.

- 2.8935e-08 prot_P09211 [extracellular] + pmet_HMR_1122_REV [peroxisome] → 12-keto-LTB4 [peroxisome] + GSH [peroxisome]. (reversible) (No2), encoded by GSTP1.
- 2.8935e-08 prot_Q99735 [extracellular] + pmet_HMR_1122_REV [peroxisome] → 12-keto-LTB4 [peroxisome] + GSH [peroxisome]. (reversible) (No3), encoded by MGST2.
- 2.8935e-08 prot_O43708 [extracellular] + pmet_HMR_1122_REV [peroxisome] → 12-keto-LTB4 [peroxisome] + GSH [peroxisome]. (reversible) (No4), encoded by GSTZ1.
- 2.8935e-08 prot_P09488 [extracellular] + pmet_HMR_1122_REV [peroxisome] → 12-keto-LTB4 [peroxisome] + GSH [peroxisome]. (reversible) (No5), encoded by GSTM1.
- 2.8935e-08 prot_O14880 [extracellular] + pmet_HMR_1122_REV [peroxisome] → 12-keto-LTB4 [peroxisome] + GSH [peroxisome]. (reversible) (No6), encoded by MGST3.
- 2.8935e-08 prot_P78417 [extracellular] + pmet_HMR_1122_REV [peroxisome] → 12-keto-LTB4 [peroxisome] + GSH [peroxisome]. (reversible) (No7), encoded by GSTO1.
- 2.8935e-08 prot_Q03013 [extracellular] + pmet_HMR_1122_REV [peroxisome] → 12-keto-LTB4 [peroxisome] + GSH [peroxisome]. (reversible) (No8), encoded by GSTM4.
- 2.8935e-08 prot_O15217 [extracellular] + pmet_HMR_1122_REV [peroxisome] → 12-keto-LTB4 [peroxisome] + GSH [peroxisome]. (reversible) (No9), encoded by GSTA4.
- 2.8935e-08 prot_Q9Y2Q3 [extracellular] + pmet_HMR_1122_REV [peroxisome] → 12-keto-LTB4 [peroxisome] + GSH [peroxisome]. (reversible) (No10), encoded by GSTK1.
- 12-oxo-c-LTB3 + H+ + NADPH → pmet_HMR_1125_REV in the peroxisome. (reversible) (arm), encoded by DHRS4 or CBR1 or CBR3.
- 1.5518e-06 prot_Q9BTZ2 [extracellular] + pmet_HMR_1125_REV [peroxisome] → 10,11-dihydro-12R-hydroxy-LTC4 [peroxisome] + NADP+ [peroxisome]. (reversible) (No1), encoded by DHRS4.
- 10,11-dihydro-12R-hydroxy-LTC4 + NADP+ → pmet_HMR_1125 in the peroxisome. (arm), encoded by DHRS4 or CBR1 or CBR3.
- 1.1431e-06 prot_Q9BTZ2 [extracellular] + pmet_HMR_1125 [peroxisome] → 12-oxo-c-LTB3 [peroxisome] + H+ [peroxisome] + NADPH [peroxisome]. (No1), encoded by DHRS4.
- 1.1431e-06 prot_P16152 [extracellular] + pmet_HMR_1125 [peroxisome] → 12-oxo-c-LTB3 [peroxisome] + H+ [peroxisome] + NADPH [peroxisome]. (No2), encoded by CBR1.
- 1.1431e-06 prot_O75828 [extracellular] + pmet_HMR_1125 [peroxisome] → 12-oxo-c-LTB3 [peroxisome] + H+ [peroxisome] + NADPH [peroxisome]. (No3), encoded by CBR3.
- 1.5518e-06 prot_P16152 [extracellular] + pmet_HMR_1125_REV [peroxisome] → 10,11-dihydro-12R-hydroxy-LTC4 [peroxisome] + NADP+ [peroxisome]. (reversible) (No2), encoded by CBR1.
- 1.5518e-06 prot_O75828 [extracellular] + pmet_HMR_1125_REV [peroxisome] → 10,11-dihydro-12R-hydroxy-LTC4 [peroxisome] + NADP+ [peroxisome]. (reversible) (No3), encoded by CBR3.
- 2.0276e-07 prot_P09211 [extracellular] + pmet_HMR_1122 [peroxisome] → 12-oxo-c-LTB3 [peroxisome]. (No2), encoded by GSTP1.
- 2.0276e-07 prot_Q99735 [extracellular] + pmet_HMR_1122 [peroxisome] → 12-oxo-c-LTB3 [peroxisome]. (No3), encoded by MGST2.
- 2.0276e-07 prot_O43708 [extracellular] + pmet_HMR_1122 [peroxisome] → 12-oxo-c-LTB3 [peroxisome]. (No4), encoded by GSTZ1.
- 2.0276e-07 prot_P09488 [extracellular] + pmet_HMR_1122 [peroxisome] → 12-oxo-c-LTB3 [peroxisome]. (No5), encoded by GSTM1.
- 2.0276e-07 prot_O14880 [extracellular] + pmet_HMR_1122 [peroxisome] → 12-oxo-c-LTB3 [peroxisome]. (No6), encoded by MGST3.
- 2.0276e-07 prot_P78417 [extracellular] + pmet_HMR_1122 [peroxisome] → 12-oxo-c-LTB3 [peroxisome]. (No7), encoded by GSTO1.
- 2.0276e-07 prot_Q03013 [extracellular] + pmet_HMR_1122 [peroxisome] → 12-oxo-c-LTB3 [peroxisome]. (No8), encoded by GSTM4.
- 2.0276e-07 prot_O15217 [extracellular] + pmet_HMR_1122 [peroxisome] → 12-oxo-c-LTB3 [peroxisome]. (No9), encoded by GSTA4.
- 2.0276e-07 prot_Q9Y2Q3 [extracellular] + pmet_HMR_1122 [peroxisome] → 12-oxo-c-LTB3 [peroxisome]. (No10), encoded by GSTK1.
- 1.1431e-06 prot_P16152 [extracellular] + pmet_HMR_1105 [peroxisome] → 12-keto-LTB4 [peroxisome] + H+ [peroxisome] + NADPH [peroxisome]. (No2), encoded by CBR1.
- 1.1431e-06 prot_O75828 [extracellular] + pmet_HMR_1105 [peroxisome] → 12-keto-LTB4 [peroxisome] + H+ [peroxisome] + NADPH [peroxisome]. (No3), encoded by CBR3.
- leukotriene B4 + NAD+ → pmet_HMR_1106 in the peroxisome. (arm), encoded by DHRS4 or CBR1 or CBR3.
- 1.1292e-06 prot_Q9BTZ2 [extracellular] + pmet_HMR_1106 [peroxisome] → 12-keto-LTB4 [peroxisome] + H+ [peroxisome] + NADH [peroxisome]. (No1), encoded by DHRS4.
- 1.1292e-06 prot_P16152 [extracellular] + pmet_HMR_1106 [peroxisome] → 12-keto-LTB4 [peroxisome] + H+ [peroxisome] + NADH [peroxisome]. (No2), encoded by CBR1.
- 1.1292e-06 prot_O75828 [extracellular] + pmet_HMR_1106 [peroxisome] → 12-keto-LTB4 [peroxisome] + H+ [peroxisome] + NADH [peroxisome]. (No3), encoded by CBR3.
- H+ [mitochondria] + leukotriene B4 [mitochondria] + NADPH [mitochondria] + O2 [mitochondria] + 0.0006065 prot_Q9HBI6 [extracellular] → 20-OH-LTB4 [mitochondria] + H2O [mitochondria] + NADP+ [mitochondria]. (No1), encoded by CYP4F11.
- 20-OH-LTB4 [mitochondria] + NAD+ [mitochondria] + 1.5288e-07 prot_P11766 [extracellular] → 20-oxo-LTB4 [mitochondria] + H+ [mitochondria] + NADH [mitochondria]. (No1), encoded by ADH5.
- 20-oxo-LTB4 [mitochondria] + H+ [mitochondria] + NADH [mitochondria] + 5.4466e-07 prot_P11766 [extracellular] → 20-OH-LTB4 [mitochondria] + NAD+ [mitochondria]. (reversible) (No1), encoded by ADH5.
- 20-oxo-LTB4 + H2O + NAD+ → pmet_HMR_1133_REV in the mitochondria. (reversible) (arm), encoded by ALDH3A2 or ALDH1B1 or ALDH9A1.
- 7.9365e-05 prot_P51648 [extracellular] + pmet_HMR_1133_REV [mitochondria] → 20-COOH-LTB4 [mitochondria] + 2 H+ [mitochondria] + NADH [mitochondria]. (reversible) (No1), encoded by ALDH3A2.
- 20-COOH-LTB4 + 2 H+ + NADH → pmet_HMR_1133 in the mitochondria. (arm), encoded by ALDH3A2 or ALDH1B1 or ALDH9A1.
- 1.1574e-06 prot_P51648 [extracellular] + pmet_HMR_1133 [mitochondria] → 20-oxo-LTB4 [mitochondria] + H2O [mitochondria] + NAD+ [mitochondria]. (No1), encoded by ALDH3A2.
- 1.1574e-06 prot_P30837 [extracellular] + pmet_HMR_1133 [mitochondria] → 20-oxo-LTB4 [mitochondria] + H2O [mitochondria] + NAD+ [mitochondria]. (No2), encoded by ALDH1B1.
- 1.1574e-06 prot_P49189 [extracellular] + pmet_HMR_1133 [mitochondria] → 20-oxo-LTB4 [mitochondria] + H2O [mitochondria] + NAD+ [mitochondria]. (No3), encoded by ALDH9A1.
- 20-COOH-LTB4 + ATP + CoA → pmet_HMR_1249 in the mitochondria. (arm), encoded by ACSL4 or ACSL3 or SLC27A2 or ACSL1 or ACSL5.
- 0.0095785 prot_O60488 [extracellular] + pmet_HMR_1249 [mitochondria] → 20-CoA-20-oxo-LTB4 [mitochondria] + AMP [mitochondria] + PPi [mitochondria]. (No1), encoded by ACSL4.
- 20-CoA-20-oxo-LTB4 + O2 → pmet_HMR_1253 in the mitochondria. (arm), encoded by ACOX3 or ACOX1.
- 12.8601 prot_O15254 [extracellular] + pmet_HMR_1253 [mitochondria] → (18E)-20-oxo-20-CoA-LTB4 [mitochondria] + H2O2 [mitochondria]. (No1), encoded by ACOX3.
- (18E)-20-oxo-20-CoA-LTB4 [mitochondria] + H2O [mitochondria] + 4.9017e-08 prot_P30084 [extracellular] + 4.9017e-08 prot_P40939 [extracellular] + 4.9017e-08 prot_Q08426 [extracellular] → 20-CoA-20-oxo-18r-hydroxy-LTB4 [mitochondria]. (No1), encoded by HADHA and EHHADH and ECHS1.
- 20-CoA-20-oxo-18r-hydroxy-LTB4 [mitochondria] + NAD+ [mitochondria] + 1.5288e-07 prot_P40939 [extracellular] + 1.5288e-07 prot_Q16836 [extracellular] + 1.5288e-07 prot_Q99714 [extracellular] → 18,20-dioxo-20-CoA-LTB4 [mitochondria] + H+ [mitochondria] + NADH [mitochondria]. (No1), encoded by HSD17B10 and HADHA and HADH.
- 18,20-dioxo-20-CoA-LTB4 [mitochondria] + CoA [mitochondria] + 1.8769e-05 prot_P40939 [extracellular] + 1.8769e-05 prot_P42765 [extracellular] + 1.8769e-05 prot_P55084 [extracellular] → 18-CoA-18-oxo-dinor-LTB4 [mitochondria] + acetyl-CoA [mitochondria]. (No1), encoded by HADHA and HADHB and ACAA2.
- 18-CoA-18-oxo-dinor-LTB4 [mitochondria] + H2O [mitochondria] + 8.4175e-07 prot_O00154 [extracellular] → CoA [mitochondria] + H+ [mitochondria] + omega-carboxy-trinor-LTB4 [mitochondria]. (No1), encoded by ACOT7.
- 12.8601 prot_Q15067 [extracellular] + pmet_HMR_1253 [mitochondria] → (18E)-20-oxo-20-CoA-LTB4 [mitochondria] + H2O2 [mitochondria]. (No2), encoded by ACOX1.
- 20-CoA-20-oxo-LTB4 + AMP + PPi → pmet_HMR_1249_REV in the mitochondria. (reversible) (arm), encoded by ACSL4 or ACSL3 or SLC27A2 or ACSL1 or ACSL5.
- 0.00023148 prot_O60488 [extracellular] + pmet_HMR_1249_REV [mitochondria] → 20-COOH-LTB4 [mitochondria] + ATP [mitochondria] + CoA [mitochondria]. (reversible) (No1), encoded by ACSL4.
- 0.00023148 prot_O95573 [extracellular] + pmet_HMR_1249_REV [mitochondria] → 20-COOH-LTB4 [mitochondria] + ATP [mitochondria] + CoA [mitochondria]. (reversible) (No2), encoded by ACSL3.
- 0.00023148 prot_O14975 [extracellular] + pmet_HMR_1249_REV [mitochondria] → 20-COOH-LTB4 [mitochondria] + ATP [mitochondria] + CoA [mitochondria]. (reversible) (No3), encoded by SLC27A2.
- 0.00023148 prot_P33121 [extracellular] + pmet_HMR_1249_REV [mitochondria] → 20-COOH-LTB4 [mitochondria] + ATP [mitochondria] + CoA [mitochondria]. (reversible) (No4), encoded by ACSL1.
- 0.00023148 prot_Q9ULC5 [extracellular] + pmet_HMR_1249_REV [mitochondria] → 20-COOH-LTB4 [mitochondria] + ATP [mitochondria] + CoA [mitochondria]. (reversible) (No5), encoded by ACSL5.
- 0.0095785 prot_O95573 [extracellular] + pmet_HMR_1249 [mitochondria] → 20-CoA-20-oxo-LTB4 [mitochondria] + AMP [mitochondria] + PPi [mitochondria]. (No2), encoded by ACSL3.
- 0.0095785 prot_O14975 [extracellular] + pmet_HMR_1249 [mitochondria] → 20-CoA-20-oxo-LTB4 [mitochondria] + AMP [mitochondria] + PPi [mitochondria]. (No3), encoded by SLC27A2.
- 0.0095785 prot_P33121 [extracellular] + pmet_HMR_1249 [mitochondria] → 20-CoA-20-oxo-LTB4 [mitochondria] + AMP [mitochondria] + PPi [mitochondria]. (No4), encoded by ACSL1.
- 0.0095785 prot_Q9ULC5 [extracellular] + pmet_HMR_1249 [mitochondria] → 20-CoA-20-oxo-LTB4 [mitochondria] + AMP [mitochondria] + PPi [mitochondria]. (No5), encoded by ACSL5.
- 7.9365e-05 prot_P30837 [extracellular] + pmet_HMR_1133_REV [mitochondria] → 20-COOH-LTB4 [mitochondria] + 2 H+ [mitochondria] + NADH [mitochondria]. (reversible) (No2), encoded by ALDH1B1.
- 7.9365e-05 prot_P49189 [extracellular] + pmet_HMR_1133_REV [mitochondria] → 20-COOH-LTB4 [mitochondria] + 2 H+ [mitochondria] + NADH [mitochondria]. (reversible) (No3), encoded by ALDH9A1.
- H+ [endoplasmic reticulum] + leukotriene B4 [endoplasmic reticulum] + NADPH [endoplasmic reticulum] + O2 [endoplasmic reticulum] + 0.0006065 prot_Q9HBI6 [extracellular] → 20-OH-LTB4 [endoplasmic reticulum] + H2O [endoplasmic reticulum] + NADP+ [endoplasmic reticulum]. (No1), encoded by CYP4F11.
- 20-OH-LTB4 [endoplasmic reticulum] + NAD+ [endoplasmic reticulum] + 1.5288e-07 prot_P11766 [extracellular] → 20-oxo-LTB4 [endoplasmic reticulum] + H+ [endoplasmic reticulum] + NADH [endoplasmic reticulum]. (No1), encoded by ADH5.
- 20-oxo-LTB4 [endoplasmic reticulum] + H+ [endoplasmic reticulum] + NADH [endoplasmic reticulum] + 5.4466e-07 prot_P11766 [extracellular] → 20-OH-LTB4 [endoplasmic reticulum] + NAD+ [endoplasmic reticulum]. (reversible) (No1), encoded by ADH5.
- 20-OH-LTB4 [endoplasmic reticulum] + H+ [endoplasmic reticulum] + NADPH [endoplasmic reticulum] + O2 [endoplasmic reticulum] + 0.0006065 prot_Q9HBI6 [extracellular] → 20-dihydroxy-LTB4 [endoplasmic reticulum] + H2O [endoplasmic reticulum] + NADP+ [endoplasmic reticulum]. (No1), encoded by CYP4F11.
- 20-dihydroxy-LTB4 [endoplasmic reticulum] + H+ [endoplasmic reticulum] + NADPH [endoplasmic reticulum] + O2 [endoplasmic reticulum] + 0.0006065 prot_Q9HBI6 [extracellular] → 20-trihydroxy-LTB4 [endoplasmic reticulum] + H2O [endoplasmic reticulum] + NADP+ [endoplasmic reticulum]. (No1), encoded by CYP4F11.
- 20-oxo-LTB4 + H2O + NAD+ → pmet_HMR_1134_REV in the endoplasmic reticulum. (reversible) (arm), encoded by ALDH3A2 or ALDH1B1 or ALDH9A1.
- 7.9365e-05 prot_P51648 [extracellular] + pmet_HMR_1134_REV [endoplasmic reticulum] → 20-COOH-LTB4 [endoplasmic reticulum] + 2 H+ [endoplasmic reticulum] + NADH [endoplasmic reticulum]. (reversible) (No1), encoded by ALDH3A2.
- 20-COOH-LTB4 + 2 H+ + NADH → pmet_HMR_1134 in the endoplasmic reticulum. (arm), encoded by ALDH3A2 or ALDH1B1 or ALDH9A1.
- 1.1574e-06 prot_P51648 [extracellular] + pmet_HMR_1134 [endoplasmic reticulum] → 20-oxo-LTB4 [endoplasmic reticulum] + H2O [endoplasmic reticulum] + NAD+ [endoplasmic reticulum]. (No1), encoded by ALDH3A2.
- 1.1574e-06 prot_P30837 [extracellular] + pmet_HMR_1134 [endoplasmic reticulum] → 20-oxo-LTB4 [endoplasmic reticulum] + H2O [endoplasmic reticulum] + NAD+ [endoplasmic reticulum]. (No2), encoded by ALDH1B1.
- 1.1574e-06 prot_P49189 [extracellular] + pmet_HMR_1134 [endoplasmic reticulum] → 20-oxo-LTB4 [endoplasmic reticulum] + H2O [endoplasmic reticulum] + NAD+ [endoplasmic reticulum]. (No3), encoded by ALDH9A1.
- 20-COOH-LTB4 + ATP + CoA → pmet_HMR_1250 in the endoplasmic reticulum. (arm), encoded by ACSL4 or ACSL3 or SLC27A2 or ACSL1 or ACSL5.
- 0.0095785 prot_O60488 [extracellular] + pmet_HMR_1250 [endoplasmic reticulum] → 20-CoA-20-oxo-LTB4 [endoplasmic reticulum] + AMP [endoplasmic reticulum] + PPi [endoplasmic reticulum]. (No1), encoded by ACSL4.
- 20-CoA-20-oxo-LTB4 + AMP + PPi → pmet_HMR_1250_REV in the endoplasmic reticulum. (reversible) (arm), encoded by ACSL4 or ACSL3 or SLC27A2 or ACSL1 or ACSL5.
- 0.00023148 prot_O60488 [extracellular] + pmet_HMR_1250_REV [endoplasmic reticulum] → 20-COOH-LTB4 [endoplasmic reticulum] + ATP [endoplasmic reticulum] + CoA [endoplasmic reticulum]. (reversible) (No1), encoded by ACSL4.
- 0.00023148 prot_O95573 [extracellular] + pmet_HMR_1250_REV [endoplasmic reticulum] → 20-COOH-LTB4 [endoplasmic reticulum] + ATP [endoplasmic reticulum] + CoA [endoplasmic reticulum]. (reversible) (No2), encoded by ACSL3.
- 0.00023148 prot_O14975 [extracellular] + pmet_HMR_1250_REV [endoplasmic reticulum] → 20-COOH-LTB4 [endoplasmic reticulum] + ATP [endoplasmic reticulum] + CoA [endoplasmic reticulum]. (reversible) (No3), encoded by SLC27A2.
- 0.00023148 prot_P33121 [extracellular] + pmet_HMR_1250_REV [endoplasmic reticulum] → 20-COOH-LTB4 [endoplasmic reticulum] + ATP [endoplasmic reticulum] + CoA [endoplasmic reticulum]. (reversible) (No4), encoded by ACSL1.
- 0.00023148 prot_Q9ULC5 [extracellular] + pmet_HMR_1250_REV [endoplasmic reticulum] → 20-COOH-LTB4 [endoplasmic reticulum] + ATP [endoplasmic reticulum] + CoA [endoplasmic reticulum]. (reversible) (No5), encoded by ACSL5.
- 0.0095785 prot_O95573 [extracellular] + pmet_HMR_1250 [endoplasmic reticulum] → 20-CoA-20-oxo-LTB4 [endoplasmic reticulum] + AMP [endoplasmic reticulum] + PPi [endoplasmic reticulum]. (No2), encoded by ACSL3.
- 0.0095785 prot_O14975 [extracellular] + pmet_HMR_1250 [endoplasmic reticulum] → 20-CoA-20-oxo-LTB4 [endoplasmic reticulum] + AMP [endoplasmic reticulum] + PPi [endoplasmic reticulum]. (No3), encoded by SLC27A2.
- 0.0095785 prot_P33121 [extracellular] + pmet_HMR_1250 [endoplasmic reticulum] → 20-CoA-20-oxo-LTB4 [endoplasmic reticulum] + AMP [endoplasmic reticulum] + PPi [endoplasmic reticulum]. (No4), encoded by ACSL1.
- 0.0095785 prot_Q9ULC5 [extracellular] + pmet_HMR_1250 [endoplasmic reticulum] → 20-CoA-20-oxo-LTB4 [endoplasmic reticulum] + AMP [endoplasmic reticulum] + PPi [endoplasmic reticulum]. (No5), encoded by ACSL5.
- 7.9365e-05 prot_P30837 [extracellular] + pmet_HMR_1134_REV [endoplasmic reticulum] → 20-COOH-LTB4 [endoplasmic reticulum] + 2 H+ [endoplasmic reticulum] + NADH [endoplasmic reticulum]. (reversible) (No2), encoded by ALDH1B1.
- 7.9365e-05 prot_P49189 [extracellular] + pmet_HMR_1134_REV [endoplasmic reticulum] → 20-COOH-LTB4 [endoplasmic reticulum] + 2 H+ [endoplasmic reticulum] + NADH [endoplasmic reticulum]. (reversible) (No3), encoded by ALDH9A1.
- 20-COOH-10,11-dihydro-LTB4 + NADP+ → pmet_HMR_1245 in the mitochondria. (arm), encoded by DHRS4 or CBR1 or CBR3.
- 1.1431e-06 prot_Q9BTZ2 [extracellular] + pmet_HMR_1245 [mitochondria] → 20-COOH-LTB4 [mitochondria] + H+ [mitochondria] + NADPH [mitochondria]. (No1), encoded by DHRS4.
- 1.1431e-06 prot_P16152 [extracellular] + pmet_HMR_1245 [mitochondria] → 20-COOH-LTB4 [mitochondria] + H+ [mitochondria] + NADPH [mitochondria]. (No2), encoded by CBR1.
- 1.1431e-06 prot_O75828 [extracellular] + pmet_HMR_1245 [mitochondria] → 20-COOH-LTB4 [mitochondria] + H+ [mitochondria] + NADPH [mitochondria]. (No3), encoded by CBR3.
- 20-COOH-10,11-dihydro-LTB4 + NADP+ → pmet_HMR_1246 in the peroxisome. (arm), encoded by DHRS4 or CBR1 or CBR3.
- 1.1431e-06 prot_Q9BTZ2 [extracellular] + pmet_HMR_1246 [peroxisome] → 20-COOH-LTB4 [peroxisome] + H+ [peroxisome] + NADPH [peroxisome]. (No1), encoded by DHRS4.
- 20-COOH-LTB4 + ATP + CoA → pmet_HMR_1251 in the peroxisome. (arm), encoded by ACSL4 or ACSL3 or SLC27A2 or ACSL1 or ACSL5.
- 0.0095785 prot_O60488 [extracellular] + pmet_HMR_1251 [peroxisome] → 20-CoA-20-oxo-LTB4 [peroxisome] + AMP [peroxisome] + PPi [peroxisome]. (No1), encoded by ACSL4.
- 20-CoA-20-oxo-LTB4 + O2 → pmet_HMR_1254 in the peroxisome. (arm), encoded by ACOX3 or ACOX1.
- 12.8601 prot_O15254 [extracellular] + pmet_HMR_1254 [peroxisome] → (18E)-20-oxo-20-CoA-LTB4 [peroxisome] + H2O2 [peroxisome]. (No1), encoded by ACOX3.
- (18E)-20-oxo-20-CoA-LTB4 [peroxisome] + H2O [peroxisome] + 1.5288e-07 prot_P40939 [extracellular] + 1.5288e-07 prot_Q08426 [extracellular] + 1.5288e-07 prot_P42126 [extracellular] + 1.5288e-07 prot_O75521 [extracellular] → 20-CoA-20-oxo-18r-hydroxy-LTB4 [peroxisome]. (No1), encoded by HADHA and EHHADH and ECI1 and ECI2.
- 20-CoA-20-oxo-18r-hydroxy-LTB4 [peroxisome] + NAD+ [peroxisome] + 1.5288e-07 prot_Q08426 [extracellular] + 1.5288e-07 prot_P09110 [extracellular] + 1.5288e-07 prot_P51659 [extracellular] → 18,20-dioxo-20-CoA-LTB4 [peroxisome] + H+ [peroxisome] + NADH [peroxisome]. (No1), encoded by ACAA1 and EHHADH and HSD17B4.
- 18,20-dioxo-20-CoA-LTB4 [peroxisome] + CoA [peroxisome] + 1.8769e-05 prot_P09110 [extracellular] + 1.8769e-05 prot_Q9ULV0 [extracellular] → 18-CoA-18-oxo-dinor-LTB4 [peroxisome] + acetyl-CoA [peroxisome]. (No1), encoded by ACAA1 and MYO5B.
- 18-CoA-18-oxo-dinor-LTB4 [peroxisome] + H2O [peroxisome] + 8.4175e-07 prot_O00154 [extracellular] → CoA [peroxisome] + H+ [peroxisome] + omega-carboxy-trinor-LTB4 [peroxisome]. (No1), encoded by ACOT7.
- 12.8601 prot_Q15067 [extracellular] + pmet_HMR_1254 [peroxisome] → (18E)-20-oxo-20-CoA-LTB4 [peroxisome] + H2O2 [peroxisome]. (No2), encoded by ACOX1.
- 20-CoA-20-oxo-LTB4 + AMP + PPi → pmet_HMR_1251_REV in the peroxisome. (reversible) (arm), encoded by ACSL4 or ACSL3 or SLC27A2 or ACSL1 or ACSL5.
- 0.00023148 prot_O60488 [extracellular] + pmet_HMR_1251_REV [peroxisome] → 20-COOH-LTB4 [peroxisome] + ATP [peroxisome] + CoA [peroxisome]. (reversible) (No1), encoded by ACSL4.
- 0.00023148 prot_O95573 [extracellular] + pmet_HMR_1251_REV [peroxisome] → 20-COOH-LTB4 [peroxisome] + ATP [peroxisome] + CoA [peroxisome]. (reversible) (No2), encoded by ACSL3.
- 0.00023148 prot_O14975 [extracellular] + pmet_HMR_1251_REV [peroxisome] → 20-COOH-LTB4 [peroxisome] + ATP [peroxisome] + CoA [peroxisome]. (reversible) (No3), encoded by SLC27A2.
- 0.00023148 prot_P33121 [extracellular] + pmet_HMR_1251_REV [peroxisome] → 20-COOH-LTB4 [peroxisome] + ATP [peroxisome] + CoA [peroxisome]. (reversible) (No4), encoded by ACSL1.
- 0.00023148 prot_Q9ULC5 [extracellular] + pmet_HMR_1251_REV [peroxisome] → 20-COOH-LTB4 [peroxisome] + ATP [peroxisome] + CoA [peroxisome]. (reversible) (No5), encoded by ACSL5.
- 0.0095785 prot_O95573 [extracellular] + pmet_HMR_1251 [peroxisome] → 20-CoA-20-oxo-LTB4 [peroxisome] + AMP [peroxisome] + PPi [peroxisome]. (No2), encoded by ACSL3.
- 0.0095785 prot_O14975 [extracellular] + pmet_HMR_1251 [peroxisome] → 20-CoA-20-oxo-LTB4 [peroxisome] + AMP [peroxisome] + PPi [peroxisome]. (No3), encoded by SLC27A2.
- 0.0095785 prot_P33121 [extracellular] + pmet_HMR_1251 [peroxisome] → 20-CoA-20-oxo-LTB4 [peroxisome] + AMP [peroxisome] + PPi [peroxisome]. (No4), encoded by ACSL1.
- 0.0095785 prot_Q9ULC5 [extracellular] + pmet_HMR_1251 [peroxisome] → 20-CoA-20-oxo-LTB4 [peroxisome] + AMP [peroxisome] + PPi [peroxisome]. (No5), encoded by ACSL5.
- 1.1431e-06 prot_P16152 [extracellular] + pmet_HMR_1246 [peroxisome] → 20-COOH-LTB4 [peroxisome] + H+ [peroxisome] + NADPH [peroxisome]. (No2), encoded by CBR1.
- 1.1431e-06 prot_O75828 [extracellular] + pmet_HMR_1246 [peroxisome] → 20-COOH-LTB4 [peroxisome] + H+ [peroxisome] + NADPH [peroxisome]. (No3), encoded by CBR3.
- 5-oxo-(6E)-12-epi-LTB4 → 5-oxo-12-HETE in the cytosol. HMR_1186, no gene assigned.
- 5-oxo-12-HETE → 5-oxo-(6E)-12-epi-LTB4 in the cytosol. (reversible), no gene assigned.
- 5-oxo-(6E)-12-epi-LTB4 + H+ + NADPH → pmet_HMR_1190 in the cytosol. (arm), encoded by DHRS4 or CBR1 or CBR3.
- 1.5518e-06 prot_Q9BTZ2 [extracellular] + pmet_HMR_1190 [cytosol] → 6-trans-12-epi-LTB4 [cytosol] + NADP+ [cytosol]. (No1), encoded by DHRS4.
- 6-trans-12-epi-LTB4 + NADP+ → pmet_HMR_1190_REV in the cytosol. (reversible) (arm), encoded by DHRS4 or CBR1 or CBR3.
- 1.1431e-06 prot_Q9BTZ2 [extracellular] + pmet_HMR_1190_REV [cytosol] → 5-oxo-(6E)-12-epi-LTB4 [cytosol] + H+ [cytosol] + NADPH [cytosol]. (reversible) (No1), encoded by DHRS4.
- 5-oxo-(6E)-12-epi-LTB4 + H+ + NADPH → pmet_HMR_1193 in the cytosol. (arm), encoded by CYP2D6 or CYP1A1 or CYP4F11 or CYP3A7-CYP3A51P.
- 2.1786e-05 prot_P10635 [extracellular] + pmet_HMR_1193 [cytosol] → 6,7-dihydro-5-oxo-12-epi-LTB4 [cytosol] + NADP+ [cytosol]. (No1), encoded by CYP2D6.
- 6,7-dihydro-5-oxo-12-epi-LTB4 + NADP+ → pmet_HMR_1193_REV in the cytosol. (reversible) (arm), encoded by CYP2D6 or CYP1A1 or CYP4F11 or CYP3A7-CYP3A51P.
- 2.2694e-06 prot_P10635 [extracellular] + pmet_HMR_1193_REV [cytosol] → 5-oxo-(6E)-12-epi-LTB4 [cytosol] + H+ [cytosol] + NADPH [cytosol]. (reversible) (No1), encoded by CYP2D6.
- 2.2694e-06 prot_P04798 [extracellular] + pmet_HMR_1193_REV [cytosol] → 5-oxo-(6E)-12-epi-LTB4 [cytosol] + H+ [cytosol] + NADPH [cytosol]. (reversible) (No2), encoded by CYP1A1.
- 6.5669e-06 prot_Q9HBI6 [extracellular] + pmet_HMR_1193_REV [cytosol] → 5-oxo-(6E)-12-epi-LTB4 [cytosol] + H+ [cytosol] + NADPH [cytosol]. (reversible) (No3), encoded by CYP4F11.
- 6,7-dihydro-5-oxo-12-epi-LTB4 + ATP + CoA → pmet_HMR_1200_REV in the cytosol. (reversible) (arm), encoded by ACSL4 or ACSL3 or SLC27A2 or ACSL1 or ACSL5.
- 0.0095785 prot_O60488 [extracellular] + pmet_HMR_1200_REV [cytosol] → 5-oxo-12(S)-hydroxy-eicosa-(8E,10E,14Z)-trienoyl-CoA [cytosol] + AMP [cytosol] + PPi [cytosol]. (reversible) (No1), encoded by ACSL4.
- 5-oxo-12(S)-hydroxy-eicosa-(8E,10E,14Z)-trienoyl-CoA + AMP + PPi → pmet_HMR_1200 in the cytosol. (arm), encoded by ACSL4 or ACSL3 or SLC27A2 or ACSL1 or ACSL5.
- 0.00023148 prot_O60488 [extracellular] + pmet_HMR_1200 [cytosol] → 6,7-dihydro-5-oxo-12-epi-LTB4 [cytosol] + ATP [cytosol] + CoA [cytosol]. (No1), encoded by ACSL4.
- 0.00023148 prot_O95573 [extracellular] + pmet_HMR_1200 [cytosol] → 6,7-dihydro-5-oxo-12-epi-LTB4 [cytosol] + ATP [cytosol] + CoA [cytosol]. (No2), encoded by ACSL3.
- 0.00023148 prot_O14975 [extracellular] + pmet_HMR_1200 [cytosol] → 6,7-dihydro-5-oxo-12-epi-LTB4 [cytosol] + ATP [cytosol] + CoA [cytosol]. (No3), encoded by SLC27A2.
- 0.00023148 prot_P33121 [extracellular] + pmet_HMR_1200 [cytosol] → 6,7-dihydro-5-oxo-12-epi-LTB4 [cytosol] + ATP [cytosol] + CoA [cytosol]. (No4), encoded by ACSL1.
- 0.00023148 prot_Q9ULC5 [extracellular] + pmet_HMR_1200 [cytosol] → 6,7-dihydro-5-oxo-12-epi-LTB4 [cytosol] + ATP [cytosol] + CoA [cytosol]. (No5), encoded by ACSL5.
- 0.0095785 prot_O95573 [extracellular] + pmet_HMR_1200_REV [cytosol] → 5-oxo-12(S)-hydroxy-eicosa-(8E,10E,14Z)-trienoyl-CoA [cytosol] + AMP [cytosol] + PPi [cytosol]. (reversible) (No2), encoded by ACSL3.
- 0.0095785 prot_O14975 [extracellular] + pmet_HMR_1200_REV [cytosol] → 5-oxo-12(S)-hydroxy-eicosa-(8E,10E,14Z)-trienoyl-CoA [cytosol] + AMP [cytosol] + PPi [cytosol]. (reversible) (No3), encoded by SLC27A2.
- 0.0095785 prot_P33121 [extracellular] + pmet_HMR_1200_REV [cytosol] → 5-oxo-12(S)-hydroxy-eicosa-(8E,10E,14Z)-trienoyl-CoA [cytosol] + AMP [cytosol] + PPi [cytosol]. (reversible) (No4), encoded by ACSL1.
- 0.0095785 prot_Q9ULC5 [extracellular] + pmet_HMR_1200_REV [cytosol] → 5-oxo-12(S)-hydroxy-eicosa-(8E,10E,14Z)-trienoyl-CoA [cytosol] + AMP [cytosol] + PPi [cytosol]. (reversible) (No5), encoded by ACSL5.
- 2.1786e-05 prot_P04798 [extracellular] + pmet_HMR_1193 [cytosol] → 6,7-dihydro-5-oxo-12-epi-LTB4 [cytosol] + NADP+ [cytosol]. (No2), encoded by CYP1A1.
- 0.0006065 prot_Q9HBI6 [extracellular] + pmet_HMR_1193 [cytosol] → 6,7-dihydro-5-oxo-12-epi-LTB4 [cytosol] + NADP+ [cytosol]. (No3), encoded by CYP4F11.
- 1.1431e-06 prot_P16152 [extracellular] + pmet_HMR_1190_REV [cytosol] → 5-oxo-(6E)-12-epi-LTB4 [cytosol] + H+ [cytosol] + NADPH [cytosol]. (reversible) (No2), encoded by CBR1.
- 1.1431e-06 prot_O75828 [extracellular] + pmet_HMR_1190_REV [cytosol] → 5-oxo-(6E)-12-epi-LTB4 [cytosol] + H+ [cytosol] + NADPH [cytosol]. (reversible) (No3), encoded by CBR3.
- 1.5518e-06 prot_P16152 [extracellular] + pmet_HMR_1190 [cytosol] → 6-trans-12-epi-LTB4 [cytosol] + NADP+ [cytosol]. (No2), encoded by CBR1.
- 1.5518e-06 prot_O75828 [extracellular] + pmet_HMR_1190 [cytosol] → 6-trans-12-epi-LTB4 [cytosol] + NADP+ [cytosol]. (No3), encoded by CBR3.
- 10,11-dihydro-20-trihydroxy-LTB4 → 20-COOH-10,11-dihydro-LTB4 + H+ + H2O in the cytosol. HMR_1241, no gene assigned.
- 20-COOH-10,11-dihydro-LTB4 + H+ + H2O → 10,11-dihydro-20-trihydroxy-LTB4 in the cytosol. (reversible), no gene assigned.
- 20-COOH-10,11-dihydro-LTB4 + NADP+ → pmet_HMR_1244 in the cytosol. (arm), encoded by DHRS4 or CBR1 or CBR3.
- 1.1431e-06 prot_Q9BTZ2 [extracellular] + pmet_HMR_1244 [cytosol] → 20-COOH-LTB4 [cytosol] + H+ [cytosol] + NADPH [cytosol]. (No1), encoded by DHRS4.
- 20-COOH-LTB4 + 2 H+ + NADH → pmet_HMR_1132 in the cytosol. (arm), encoded by ALDH3A2 or ALDH1B1 or ALDH9A1.
- 1.1574e-06 prot_P51648 [extracellular] + pmet_HMR_1132 [cytosol] → 20-oxo-LTB4 [cytosol] + H2O [cytosol] + NAD+ [cytosol]. (No1), encoded by ALDH3A2.
- 20-oxo-LTB4 [cytosol] + H+ [cytosol] + NADH [cytosol] + 5.4466e-07 prot_P11766 [extracellular] → 20-OH-LTB4 [cytosol] + NAD+ [cytosol]. (reversible) (No1), encoded by ADH5.
- 20-OH-LTB4 [cytosol] + NAD+ [cytosol] + 1.5288e-07 prot_P11766 [extracellular] → 20-oxo-LTB4 [cytosol] + H+ [cytosol] + NADH [cytosol]. (No1), encoded by ADH5.
- 20-oxo-LTB4 + H2O + NAD+ → pmet_HMR_1132_REV in the cytosol. (reversible) (arm), encoded by ALDH3A2 or ALDH1B1 or ALDH9A1.
- 7.9365e-05 prot_P51648 [extracellular] + pmet_HMR_1132_REV [cytosol] → 20-COOH-LTB4 [cytosol] + 2 H+ [cytosol] + NADH [cytosol]. (reversible) (No1), encoded by ALDH3A2.
- 20-COOH-LTB4 + ATP + CoA → pmet_HMR_1248 in the cytosol. (arm), encoded by ACSL4 or ACSL3 or SLC27A2 or ACSL1 or ACSL5.
- 0.0095785 prot_O60488 [extracellular] + pmet_HMR_1248 [cytosol] → 20-CoA-20-oxo-LTB4 [cytosol] + AMP [cytosol] + PPi [cytosol]. (No1), encoded by ACSL4.
- 20-CoA-20-oxo-LTB4 + AMP + PPi → pmet_HMR_1248_REV in the cytosol. (reversible) (arm), encoded by ACSL4 or ACSL3 or SLC27A2 or ACSL1 or ACSL5.
- 0.00023148 prot_O60488 [extracellular] + pmet_HMR_1248_REV [cytosol] → 20-COOH-LTB4 [cytosol] + ATP [cytosol] + CoA [cytosol]. (reversible) (No1), encoded by ACSL4.
- 0.00023148 prot_O95573 [extracellular] + pmet_HMR_1248_REV [cytosol] → 20-COOH-LTB4 [cytosol] + ATP [cytosol] + CoA [cytosol]. (reversible) (No2), encoded by ACSL3.
- 0.00023148 prot_O14975 [extracellular] + pmet_HMR_1248_REV [cytosol] → 20-COOH-LTB4 [cytosol] + ATP [cytosol] + CoA [cytosol]. (reversible) (No3), encoded by SLC27A2.
- 0.00023148 prot_P33121 [extracellular] + pmet_HMR_1248_REV [cytosol] → 20-COOH-LTB4 [cytosol] + ATP [cytosol] + CoA [cytosol]. (reversible) (No4), encoded by ACSL1.
- 0.00023148 prot_Q9ULC5 [extracellular] + pmet_HMR_1248_REV [cytosol] → 20-COOH-LTB4 [cytosol] + ATP [cytosol] + CoA [cytosol]. (reversible) (No5), encoded by ACSL5.
- 0.0095785 prot_O95573 [extracellular] + pmet_HMR_1248 [cytosol] → 20-CoA-20-oxo-LTB4 [cytosol] + AMP [cytosol] + PPi [cytosol]. (No2), encoded by ACSL3.
- 0.0095785 prot_O14975 [extracellular] + pmet_HMR_1248 [cytosol] → 20-CoA-20-oxo-LTB4 [cytosol] + AMP [cytosol] + PPi [cytosol]. (No3), encoded by SLC27A2.
- 0.0095785 prot_P33121 [extracellular] + pmet_HMR_1248 [cytosol] → 20-CoA-20-oxo-LTB4 [cytosol] + AMP [cytosol] + PPi [cytosol]. (No4), encoded by ACSL1.
- 0.0095785 prot_Q9ULC5 [extracellular] + pmet_HMR_1248 [cytosol] → 20-CoA-20-oxo-LTB4 [cytosol] + AMP [cytosol] + PPi [cytosol]. (No5), encoded by ACSL5.
- 7.9365e-05 prot_P30837 [extracellular] + pmet_HMR_1132_REV [cytosol] → 20-COOH-LTB4 [cytosol] + 2 H+ [cytosol] + NADH [cytosol]. (reversible) (No2), encoded by ALDH1B1.
- 7.9365e-05 prot_P49189 [extracellular] + pmet_HMR_1132_REV [cytosol] → 20-COOH-LTB4 [cytosol] + 2 H+ [cytosol] + NADH [cytosol]. (reversible) (No3), encoded by ALDH9A1.
- 20-OH-LTB4 [cytosol] + H+ [cytosol] + NADPH [cytosol] + O2 [cytosol] + 0.0006065 prot_Q9HBI6 [extracellular] → 20-dihydroxy-LTB4 [cytosol] + H2O [cytosol] + NADP+ [cytosol]. (No1), encoded by CYP4F11.
- 20-dihydroxy-LTB4 [cytosol] + H+ [cytosol] + NADPH [cytosol] + O2 [cytosol] + 0.0006065 prot_Q9HBI6 [extracellular] → 20-trihydroxy-LTB4 [cytosol] + H2O [cytosol] + NADP+ [cytosol]. (No1), encoded by CYP4F11.
- 1.1574e-06 prot_P30837 [extracellular] + pmet_HMR_1132 [cytosol] → 20-oxo-LTB4 [cytosol] + H2O [cytosol] + NAD+ [cytosol]. (No2), encoded by ALDH1B1.
- 1.1574e-06 prot_P49189 [extracellular] + pmet_HMR_1132 [cytosol] → 20-oxo-LTB4 [cytosol] + H2O [cytosol] + NAD+ [cytosol]. (No3), encoded by ALDH9A1.
- 1.1431e-06 prot_P16152 [extracellular] + pmet_HMR_1244 [cytosol] → 20-COOH-LTB4 [cytosol] + H+ [cytosol] + NADPH [cytosol]. (No2), encoded by CBR1.
- 1.1431e-06 prot_O75828 [extracellular] + pmet_HMR_1244 [cytosol] → 20-COOH-LTB4 [cytosol] + H+ [cytosol] + NADPH [cytosol]. (No3), encoded by CBR3.
- H2O + leukotriene A4 → pmet_HMR_1080 in the cytosol. (arm), encoded by LTA4H or RNPEP.
- 0.00013355 prot_P09960 [extracellular] + pmet_HMR_1080 [cytosol] → leukotriene B4 [cytosol]. (No1), encoded by LTA4H.
- leukotriene B4 + NAD+ → pmet_HMR_1100 in the cytosol. (arm), encoded by DHRS4 or CBR1 or CBR3.
- 1.1292e-06 prot_Q9BTZ2 [extracellular] + pmet_HMR_1100 [cytosol] → 12-keto-LTB4 [cytosol] + H+ [cytosol] + NADH [cytosol]. (No1), encoded by DHRS4.
- 12-keto-LTB4 [cytosol] + H+ [cytosol] + NADPH [cytosol] + O2 [cytosol] + 0.0006065 prot_Q9HBI6 [extracellular] → 12-oxo-20-hydroxy-LTB4 [cytosol] + H2O [cytosol] + NADP+ [cytosol]. (No1), encoded by CYP4F11.
- 12-oxo-20-hydroxy-LTB4 [cytosol] + H+ [cytosol] + NADPH [cytosol] + O2 [cytosol] + 0.0006065 prot_Q9HBI6 [extracellular] → 12-oxo-20-dihydroxy-LTB4 [cytosol] + H2O [cytosol] + NADP+ [cytosol]. (No1), encoded by CYP4F11.
- 12-oxo-20-dihydroxy-LTB4 [cytosol] + H+ [cytosol] + NADPH [cytosol] + O2 [cytosol] + 0.0006065 prot_Q9HBI6 [extracellular] → 12-oxo-20-trihydroxy-LTB4 [cytosol] + H2O [cytosol] + NADP+ [cytosol]. (No1), encoded by CYP4F11.
- 12-keto-LTB4 + GSH → pmet_HMR_1119 in the cytosol. (arm), encoded by MGST1 or GSTP1 or MGST2 or GSTZ1 or GSTM1 or MGST3 or GSTO1 or GSTM4 or GSTA4 or GSTK1.
- 2.0276e-07 prot_P10620 [extracellular] + pmet_HMR_1119 [cytosol] → 12-oxo-c-LTB3 [cytosol]. (No1), encoded by MGST1.
- 12-oxo-c-LTB3 → pmet_HMR_1119_REV in the cytosol. (reversible) (arm), encoded by MGST1 or GSTP1 or MGST2 or GSTZ1 or GSTM1 or MGST3 or GSTO1 or GSTM4 or GSTA4 or GSTK1.
- 2.8935e-08 prot_P10620 [extracellular] + pmet_HMR_1119_REV [cytosol] → 12-keto-LTB4 [cytosol] + GSH [cytosol]. (reversible) (No1), encoded by MGST1.
- 12-keto-LTB4 + H+ + NADH → pmet_HMR_1228 in the cytosol. (arm), encoded by PTGR1 or HSD17B12.
- 3.7037e-06 prot_Q14914 [extracellular] + pmet_HMR_1228 [cytosol] → 10,11-dihydro-12-oxo-LTB4 [cytosol] + NAD+ [cytosol]. (No1), encoded by PTGR1.
- 10,11-dihydro-12-oxo-LTB4 + H+ + NADPH → pmet_HMR_1231 in the cytosol. (arm), encoded by DHRS4 or CBR1 or CBR3.
- 1.5518e-06 prot_Q9BTZ2 [extracellular] + pmet_HMR_1231 [cytosol] → 10,11-dihydro-LTB4 [cytosol] + NADP+ [cytosol]. (No1), encoded by DHRS4.
- 10,11-dihydro-LTB4 [cytosol] + H+ [cytosol] + NADPH [cytosol] + O2 [cytosol] + 0.0006065 prot_Q9HBI6 [extracellular] → 20-OH-10,11-dihydro-LTB4 [cytosol] + H2O [cytosol] + NADP+ [cytosol]. (No1), encoded by CYP4F11.
- 20-OH-10,11-dihydro-LTB4 [cytosol] + H+ [cytosol] + NADPH [cytosol] + O2 [cytosol] + 0.0006065 prot_Q9HBI6 [extracellular] → 10,11-dihydro-20-dihydroxy-LTB4 [cytosol] + H2O [cytosol] + NADP+ [cytosol]. (No1), encoded by CYP4F11.
- 10,11-dihydro-20-dihydroxy-LTB4 [cytosol] + H+ [cytosol] + NADPH [cytosol] + O2 [cytosol] + 0.0006065 prot_Q9HBI6 [extracellular] → 10,11-dihydro-20-trihydroxy-LTB4 [cytosol] + H2O [cytosol] + NADP+ [cytosol]. (No1), encoded by CYP4F11.